Eggerthella lenta DSM 2243 (maitevs/proyecto_redes): Alternate Carbon Metabolism
Organism: Eggerthella lenta DSM 2243
19 reactions and 19 genes.
The model file names no subsystems; reactions are grouped by the subsystem or pathway that their identifiers have in BiGG, VMH, KEGG or MetaCyc, so a group may be only a fragment of its pathway.

- Butanol + Nicotinamide adenine dinucleotide <-> Butanal + Proton + Nicotinamide adenine dinucleotide - reduced in the cytosol. Alcohol dehydrogenase (butanol) (EC 1.1.1, 1.1.1.-), encoded by g_1738_peg_267 and unknown gene.
- N-acetyl-D-mannosamine 6-phosphate(2-) <-> N-acetyl-D-glucosamine 6-phosphate(2-) in the cytosol. N-acetylmannosamine 6-phosphate epimerase (EC 5.1.3.9), encoded by g_1738_peg_2060.
- N-acetyl-D-glucosamine 6-phosphate(2-) + Water -> Acetate + D-Glucosamine 6-phosphate in the cytosol. N-Acetylglucosamine-6-Phosphate Deacetylase (EC 3.5.1.25), encoded by g_1738_peg_2259.
- D-Glucosamine 6-phosphate + Water -> D-Fructose 6-phosphate + Ammonium in the cytosol. Glucosamine-6-Phosphate Deaminase (EC 3.5.99.6), encoded by g_1738_peg_2350.
- Water + Lactose -> D-Galactose + D-glucose in the cytosol. B-galactosidase (EC 3.2.1.108, 3.2.1.23), encoded by g_1738_peg_1131.
- D-Glyceraldehyde + Proton + Nicotinamide adenine dinucleotide - reduced <-> Glycerol + Nicotinamide adenine dinucleotide in the cytosol. Alcohol dehydrogenase (glycerol) (EC 1.1.1.21, 1.1.1.72), encoded by g_1738_peg_2954 or g_1738_peg_2339.
- ATP-energy + Glycerol -> ADP + Glycerol 3-phosphate + Proton in the cytosol. Glycerol Kinase (EC 2.7.1.30), encoded by g_1738_peg_1894.
- Glycerol 3-phosphate + Nicotinamide adenine dinucleotide phosphate -> Dihydroxyacetone phosphate + Proton + Nicotinamide adenine dinucleotide phosphate - reduced in the cytosol. Glycerol-3-phosphate dehydrogenase (NADP) (EC 1.1.1.94), encoded by g_1738_peg_1430.
- D-Glucose 1-phosphate <-> D-Glucose 6-phosphate in the cytosol. Phosphoglucomutase (EC 5.4.2.2, 5.4.2.5, 5.4.2.8), no gene assigned.
- D-Glucose 6-phosphate + UDPglucose -> Proton + Alpha,alpha-Trehalose 6-phosphate + UDP in the cytosol. Alpha,alpha-trehalose-phosphate synthase (UDP-forming) (EC 2.4.1.15), encoded by g_1738_peg_2604.
- Water + Alpha,alpha-Trehalose 6-phosphate -> Hydrogenphosphate + Trehalose in the cytosol. Trehalose-phosphatase (EC 3.1.3.12), encoded by g_1738_peg_2604.
- UDPglucose <-> UDP-D-galactose(2-) in the cytosol. UDPglucose 4-Epimerase (EC 5.1.3.2), encoded by g_1738_peg_223.
- Water + (S)-lactaldehyde + Nicotinamide adenine dinucleotide -> 2 Proton + L-lactate + Nicotinamide adenine dinucleotide - reduced in the cytosol. Lactaldehyde Dehydrogenase (EC 1.2.1.22), encoded by g_1738_peg_2867.
- 2-phosphonatoglycolate(3-) + Water -> Glycolate + Hydrogenphosphate in the cytosol. Phosphoglycolate Phosphatase (EC 3.1.3.18), encoded by g_1738_peg_8.
- L-tartrate -> Water + Oxaloacetate in the cytosol. L(+)-tartrate dehydratase (EC 4.2.1.32), encoded by g_1738_peg_2441.
- ATP-energy + D-Tagatose 6-phosphate -> ADP + Proton + D-Tagatose 1,6-biphosphate in the cytosol. Phosphofructokinase (EC 2.7.1.11, 2.7.1.144, 2.7.1.56), encoded by g_1738_peg_3046.
- ATP-energy + Coenzyme A + Propionate -> ADP + Hydrogenphosphate + Propionyl-CoA in the cytosol. Acetate Coenzyme A Ligase (ADP-Forming) (EC 6.2.1.13), encoded by unknown gene and (g_1738_peg_2176 or g_1738_peg_1550).
- Hydrogenphosphate + Propionyl-CoA -> Coenzyme A + Propanoyl phosphate in the cytosol. Phosphate acetyltransferase (EC 2.3.1.222, 2.3.1.8), encoded by g_1738_peg_2410.
- ADP + Propanoyl phosphate <-> ATP-energy + Propionate in the cytosol. Propionate kinase (EC 2.7.2.15), encoded by g_1738_peg_2085.